Leptolyngbya_sp.O-77 (paromita98/RECONSTRUCTION-OF-GENOME-SCALE-METABOLIC-MODEL): NAD salvage pathway III (to nicotinamide riboside)
Organism: an organism or community that the file does not name
17 reactions and 2 genes.

1. NAD+ phosphohydrolase (rxn00076_c0), EC 3.6.1.23, 3.6.1.9, 3.6.1.19
   H2O + NAD => 2 H+ + AMP + Nicotinamide ribonucleotide  (cytosol)
   Genes: NZ_AP017367_1_2453123_2452545

2. Nicotinamide ribonucleotide phosphohydrolase (rxn01670_c0), EC 3.1.3.5
   H2O + Nicotinamide ribonucleotide => Phosphate + N-Ribosylnicotinamide  (cytosol)
   Genes: NZ_AP017367_1_789220_788393

3. Adenosine 5'-monophosphate phosphohydrolase (rxn00132_c0), EC 3.1.3.5
   H2O + AMP => Phosphate + Adenosine  (cytosol)
   Genes: NZ_AP017367_1_789220_788393

4. Cytidine-5'-monophosphate phosphohydrolase (rxn00363_c0), EC 3.1.3.5
   H2O + CMP => Phosphate + Cytidine  (cytosol)
   Genes: NZ_AP017367_1_789220_788393

5. Uridine 5'-monophosphate phosphohydrolase (rxn00708_c0), EC 3.1.3.5
   H2O + UMP => Phosphate + Uridine  (cytosol)
   Genes: NZ_AP017367_1_789220_788393

6. Inosine 5'-monophosphate phosphohydrolase (rxn00831_c0), EC 3.1.3.5
   H2O + IMP => Phosphate + Inosine  (cytosol)
   Genes: NZ_AP017367_1_789220_788393

7. Guanosine 5'-monophosphate phosphohydrolase (rxn00913_c0), EC 3.1.3.5
   H2O + GMP => Phosphate + Guanosine  (cytosol)
   Genes: NZ_AP017367_1_789220_788393

8. Thymidylate 5'-phosphohydrolase (rxn01145_c0), EC 3.1.3.5
   H2O + dTMP => Phosphate + Thymidine  (cytosol)
   Genes: NZ_AP017367_1_789220_788393

9. 2'-Deoxycytidine 5'-monophosphate phosphohydrolase (rxn01218_c0), EC 3.1.3.5
   H2O + dCMP => Phosphate + Deoxycytidine  (cytosol)
   Genes: NZ_AP017367_1_789220_788393

10. 2'-Deoxyguanosine 5'-monophosphate phosphohydrolase (rxn01445_c0), EC 3.1.3.5
   H2O + dGMP => Phosphate + Deoxyguanosine  (cytosol)
   Genes: NZ_AP017367_1_789220_788393

11. 2'-Deoxyadenosine 5'-monophosphate phosphohydrolase (rxn01507_c0), EC 3.1.3.5
   H2O + dAMP => Phosphate + Deoxyadenosine  (cytosol)
   Genes: NZ_AP017367_1_789220_788393

12. 2'-Deoxyuridine 5'-monophosphate phosphohydrolase (rxn01521_c0), EC 3.1.3.5
   H2O + dUMP => Phosphate + Deoxyuridine  (cytosol)
   Genes: NZ_AP017367_1_789220_788393

13. Xanthosine 5'-phosphate phosphohydrolase (rxn01961_c0), EC 3.1.3.5
   H2O + XMP => Phosphate + Xanthosine  (cytosol)
   Genes: NZ_AP017367_1_789220_788393

14. Deamino-NAD+ nucleotidohydrolase (rxn02154_c0), EC 3.6.1.23, 3.6.1.9, 3.6.1.19
   H2O + Deamido-NAD => 2 H+ + AMP + Nicotinate ribonucleotide  (cytosol)
   Genes: NZ_AP017367_1_2453123_2452545

15. Nicotinate D-ribonucleotide phosphohydrolase (rxn02400_c0), EC 3.1.3.5
   H2O + Nicotinate ribonucleotide => Phosphate + Nicotinate D-ribonucleoside  (cytosol)
   Genes: NZ_AP017367_1_789220_788393

16. 5'-ribonucleotide phosphohydrolase (rxn05050_c0), EC 3.1.3.5
   H2O + 5'-Ribonucleotide => Phosphate + H+ + Ribonucleoside  (cytosol)
   Genes: NZ_AP017367_1_789220_788393

17. 5'-nucleotidase (dIMP) (rxn09010_c0), EC 3.1.3.5
   H2O + dIMP => Phosphate + Deoxyinosine  (cytosol)
   Genes: NZ_AP017367_1_789220_788393

Genes: NZ_AP017367_1_2453123_2452545, NZ_AP017367_1_789220_788393